One subsystem of Achromobacter xylosoxidans PCF1_G1418 (cristalzucsd/Achromobacter_xylosoxidans), a genome-scale metabolic model of Achromobacter xylosoxidans: 18 reactions and 34 genes.
The model file names no subsystems; reactions are grouped by the subsystem or pathway that their identifiers have in BiGG, VMH, KEGG or MetaCyc, so a group may be only a fragment of its pathway.

1. L-threonine dehydrogenase, EC 1.1.1.103
   L-Threonine + Nicotinamide adenine dinucleotide => H+ + L-2-Amino-3-oxobutanoate + Nicotinamide adenine dinucleotide - reduced  (cytoplasm)
   Genes: fig|222.450.peg.2923
   Rhea 13161, 13164; KEGG R01465; MetaNetX MNXR103402

2. Glycine C-acetyltransferase, EC 2.3.1.29, 2.3.1.37
   Acetyl-CoA + Glycine <=> L-2-Amino-3-oxobutanoate + Coenzyme A  (cytoplasm)
   Genes: fig|222.450.peg.3128
   Rhea 20736, 20737; KEGG R00371; MetaNetX MNXR100313

3. Glycerate kinase, EC 2.7.1.31, 2.7.1.165
   ATP + (R)-Glycerate => D-Glycerate 2-phosphate + H+ + ADP  (cytoplasm)
   Genes: fig|222.450.peg.813
   Rhea 27380, 27378; KEGG R08572; MetaNetX MNXR100329

4. (S)-alpha-hydroxyglutarate dehydrogenase, EC 1.1.1.272, 1.1.1.399
   Nicotinamide adenine dinucleotide + (S)-2-Hydroxyglutarate <=> 2-Oxoglutarate + H+ + Nicotinamide adenine dinucleotide - reduced  (cytoplasm)
   Genes: fig|222.450.peg.1231
   MetaNetX MNXR95630

5. (R)-alpha-hydroxyglutarate dehydrogenase
   Nicotinamide adenine dinucleotide + (R)-2-Hydroxyglutarate <=> 2-Oxoglutarate + H+ + Nicotinamide adenine dinucleotide - reduced  (cytoplasm)
   Genes: fig|222.450.peg.1231

6. Phospho-L-serine phosphatase (periplasmic), EC 3.1.3.3
   H2O + O-Phospho-L-serine => L-Serine + Phosphate  (periplasm)
   Genes: fig|222.450.peg.775 or fig|222.450.peg.450 or fig|222.450.peg.4414
   Rhea 21208, 21211; KEGG R00582; MetaNetX MNXR103260

7. N-methyltryptophan oxidase, EC 1.5.3.2
   O2 + N-Methyltryptophan + H2O => Formaldehyde + L-Tryptophan + Hydrogen peroxide  (cytoplasm)
   Genes: fig|222.450.peg.1675 or fig|222.450.peg.1691 or fig|222.450.peg.136 or fig|222.450.peg.4632
   Rhea 28009, 28008; MetaNetX MNXR101761

8. Phosphoglycerate dehydrogenase, EC 1.1.1.95
   3-Phospho-D-glycerate + Nicotinamide adenine dinucleotide => H+ + Nicotinamide adenine dinucleotide - reduced + 3-Phosphohydroxypyruvate  (cytoplasm)
   Genes: fig|222.450.peg.1689 or fig|222.450.peg.1334 or fig|222.450.peg.1247 or fig|222.450.peg.1231 or fig|222.450.peg.909 or fig|222.450.peg.5264 or fig|222.450.peg.5257 or fig|222.450.peg.5256 or fig|222.450.peg.4576 or fig|222.450.peg.4007 or fig|222.450.peg.3700 or fig|222.450.peg.3646
   Rhea 12644, 12643; KEGG R01513; MetaNetX MNXR102527

9. Phosphoserine transaminase, EC 2.6.1.52
   L-Glutamate + 3-Phosphohydroxypyruvate => 2-Oxoglutarate + O-Phospho-L-serine  (cytoplasm)
   Genes: fig|222.450.peg.235
   Rhea 14331, 14329; KEGG R04173; MetaNetX MNXR103225

10. Phosphoserine phosphatase (L-serine), EC 3.1.3.3
   O-Phospho-L-serine + H2O => L-Serine + Phosphate  (cytoplasm)
   Genes: fig|222.450.peg.775 or fig|222.450.peg.450 or fig|222.450.peg.4414
   Rhea 21208, 21211; KEGG R00582; MetaNetX MNXR103260

11. L-serine deaminase, EC 4.3.1.15, 4.3.1.19, 4.3.1.17
   L-Serine => Ammonium + Pyruvate  (cytoplasm)
   Genes: fig|222.450.peg.555 or fig|222.450.peg.147
   Rhea 19170, 19169; KEGG R00220, R00223; MetaNetX MNXR104339

12. Glycine hydroxymethyltransferase, reversible, EC 2.1.2.1
   L-Serine + 5,6,7,8-Tetrahydrofolate <=> 5,10-Methylenetetrahydrofolate + H2O + Glycine  (cytoplasm)
   Genes: fig|222.450.peg.1041 or fig|222.450.peg.1041
   Rhea 15481, 15483; KEGG R00945; MetaNetX MNXR100142

13. 4-hydroxy-L-threonine aldolase
   4-Hydroxy-L-threonine <=> Glycine + Glycolaldehyde  (cytoplasm)
   Genes: fig|222.450.peg.349

14. L-serine dehydrogenase, EC 1.1.1.276
   L-Serine + Nicotinamide adenine dinucleotide phosphate <=> H+ + 2-Aminomalonate semialdehyde + Nicotinamide adenine dinucleotide phosphate - reduced  (cytoplasm)
   Genes: fig|222.450.peg.2957
   Rhea 21596, 21599; KEGG R06126; MetaNetX MNXR101242

15. D-serine dehydrogenase
   Nicotinamide adenine dinucleotide phosphate + D-Serine <=> H+ + 2-Aminomalonate semialdehyde + Nicotinamide adenine dinucleotide phosphate - reduced  (cytoplasm)
   Genes: fig|222.450.peg.1304
   Rhea 30107, 30109; MetaNetX MNXR97797

16. D-serine deaminase, EC 4.3.1.18
   D-Serine => Ammonium + Pyruvate  (cytoplasm)
   Genes: fig|222.450.peg.581 or fig|222.450.peg.4001
   Rhea 13980, 13979; KEGG R00221; MetaNetX MNXR104338

17. S-2-hydroxyglutarate oxidase
   O2 + (S)-2-Hydroxyglutarate => 2-Oxoglutarate + Hydrogen peroxide  (cytoplasm)
   Genes: fig|222.450.peg.754

18. Sarcosine oxidase, EC 1.5.3.1
   O2 + H2O + Sarcosine => Formaldehyde + Glycine + Hydrogen peroxide  (cytoplasm)
   Genes: fig|222.450.peg.1676 or fig|222.450.peg.1692
   Rhea 13315, 13314; KEGG R00610; MetaNetX MNXR104272

Subsystem: Glycine and Serine Metabolism